Folate biosynthesis in Staphylococcus haemolyticus JCSC1435
Subsystem of 279808.8 (emmamglass/PATHGENN), a genome-scale metabolic model of Staphylococcus haemolyticus JCSC1435. It holds 16 reactions and 16 genes.
The model file names no subsystems; reactions are grouped by the subsystem or pathway that their identifiers have in BiGG, VMH, KEGG or MetaCyc, so a group may be only a fragment of its pathway.
The model names genes by KEGG entries, such as sha:SH2184. These are probably homologs, not this organism's own genes.

1. Aminodeoxychorismate Synthase (rxn20499_c), EC 2.6.1.85
   Chorismate + L-Glutamine <=> ADC + L-Glutamate  (cytosol)
   Genes: sha:SH2184 or sha:SH2185

2. 7,8-dihydrofolate synthetase (rxn19488_c), EC 6.3.2.12, 6.3.2.17
   ATP + L-Glutamate + Dihydropteroate => ADP + Phosphate + H+ + Dihydrofolate  (cytosol)
   Genes: tte:TTE0783 or sha:SH1264

3. Aminodeoxychorismate Lyase (rxn19071_c), EC 4.1.3.38
   ADC => ABEE + Pyruvate + H+  (cytosol)
   Genes: sha:SH2183

4. (2-amino-4-hydroxy-7,8-dihydropteridin-6-yl)methyl-diphosphate:4-aminobenzoate 2-amino-4-hydroxydihydropteridine-6-methenyltransferase (rxn30380_c), EC 2.5.1.15
   2-Amino-4-hydroxy-6-hydroxymethyl-7-8-dihydropteridinediphosphate + ABEE => Dihydropteroate + PPi  (cytosol)
   Genes: sha:SH2496

5. 2-Amino-4-hydroxy-6-hydroxymethyl-7,8-dihydropteridine:4- (rxn30369_c), EC 2.5.1.15
   6-hydroxymethyl dihydropterin + ABEE <=> H2O + Dihydropteroate  (cytosol)
   Genes: sha:SH2496

6. Gtp 8,9-Hydrolase (rxn00302_c), EC 3.5.4.16
   H2O + GTP => Formamidopyrimidine nucleoside triphosphate + H+  (cytosol)
   Genes: sha:SH2423 or gsa:FOC50_08435

7. Formamidopyrimidine Nucleoside Triphosphate Amidohydrolase (rxn03419_c), EC 3.5.4.16
   H2O + Formamidopyrimidine nucleoside triphosphate <=> 2,5-Diaminopyrimidine nucleoside triphosphate + Formate + H+  (cytosol)
   Genes: sha:SH2423 or gsa:FOC50_08435

8. 2,5-Diaminopyrimidine Nucleoside Triphosphate Mutase (rxn03421_c), EC 3.5.4.16
   2,5-Diaminopyrimidine nucleoside triphosphate <=> 2,5-Diamino-6-(5'-triphosphoryl-3',4'-trihydroxy-2'-oxopentyl)- amino-4-oxopyrimidine  (cytosol)
   Genes: sha:SH2423 or gsa:FOC50_08435

9. 2-Amino-4-Hydroxy-6-(Erythro-1,2,3-Trihydroxypropyl) Dihydropteridine Triphosphate Hydrolase (rxn03174_c), EC 3.5.4.16
   2,5-Diamino-6-(5'-triphosphoryl-3',4'-trihydroxy-2'-oxopentyl)- amino-4-oxopyrimidine => 7,8-Dihydroneopterin 3'-triphosphate + H2O  (cytosol)
   Genes: sha:SH2423 or gsa:FOC50_08435

10. 2-Amino-4-Hydroxy-6-(Erythro-1,2,3-Trihydroxypropyl) Dihydropteridine Triphosphate Lyase (rxn02986_c), EC 4.2.3.12
   7,8-Dihydroneopterin 3'-triphosphate <=> 6-Pyruvoyltetrahydropterin + Triphosphate  (cytosol)
   Genes: sha:SH0157 or sha:SH2187

11. 7,8-Dihydroneopterin 3'-Triphosphate Acetaldehyde-Lyase (6-Carboxy-5,6,7,8-Tetrahydropterin And Triphosphate-Forming) (rxn16806_c), EC 4.1.2.50
   H2O + 7,8-Dihydroneopterin 3'-triphosphate <=> 2-amino-4-oxo-3,4,5,6,7,8-hexahydropteridine-6-carboxylate + H+ + Acetaldehyde + Triphosphate  (cytosol)
   Genes: sha:SH0157 or sha:SH2187

12. 2-Amino-4-Hydroxy-6-(Erythro-1,2,3-Trihydroxypropyl) Dihydropteridine Triphosphate Phosphohydrolase (Alkaline Optimum) (rxn03167_c), EC 3.1.3.1
   3 H2O + 7,8-Dihydroneopterin 3'-triphosphate => Dihydroneopterin + 3 Phosphate + 2 H+  (cytosol)
   Genes: llm:llmg_1854 or sha:SH0401

13. Dihydroneopterin Aldolase (rxn30368_c), EC 4.1.2.25
   Dihydroneopterin <=> Glycolaldehyde + 6-hydroxymethyl dihydropterin  (cytosol)
   Genes: sha:SH2495

14. 2-amino-4-hydroxy-6-hydroxymethyldihydropteridine diphosphokinase (rxn30396_c), EC 2.7.6.3
   ATP + 6-hydroxymethyl dihydropterin <=> AMP + 2 H+ + 2-Amino-4-hydroxy-6-hydroxymethyl-7-8-dihydropteridinediphosphate  (cytosol)
   Genes: sha:SH2494

15. 7-carboxy-7-carbaguanine:ammonia ligase (ADP-forming) (rxn16824_c), EC 6.3.4.20
   2-amino-4-oxo-4,7-dihydro-3H-pyrrolo[2,3-d]pyrimidine-5-carboxylate + ATP + NH3 => 7-Cyano-7-deazaguanine + H2O + ADP + Phosphate + H+  (cytosol)
   Genes: sha:SH2186

16. Molybdenum Cofactor Biosynthesis Protein 1 (rxn24829_c), EC 4.1.99.18
   H2O + GTP => 8-amino-2,12,12-trihydroxy-4,4a,5a,6,9,10,11,11a,12,12a-decahydro-[1,3,2]dioxaphosphinino[4',5':5,6]pyrano[3,2-g]pteridine 2-oxide + PPi + H+  (cytosol)
   Genes: sha:SH0784

Genes: sha:SH2184, sha:SH2185, sha:SH2183, sha:SH2423, gsa:FOC50_08435, sha:SH2186, sha:SH2496, sha:SH0157, sha:SH2187, tte:TTE0783, sha:SH1264, llm:llmg_1854, sha:SH0401, sha:SH0784, sha:SH2495, sha:SH2494